bin6.mdl (vicru93/Community-scale-metabolic-modelling-in-AD): biotin biosynthesis I
Organism: an organism or community that the file does not name
6 reactions and 8 genes.
The model file names no subsystems; reactions are grouped by the subsystem or pathway that their identifiers have in BiGG, VMH, KEGG or MetaCyc, so a group may be only a fragment of its pathway.

1. 3-oxo-glutaryl-[acp] methyl ester synthase
   Malonyl-acyl-carrierprotein- + Malonyl-acp-methyl-ester <-> CO2 + ACP + 3-Ketoglutaryl-ACP-methyl-ester  (cytosol)
   Genes: (bin6_SPAdes_re-assembly_contigs.fa_assembly.RAST.CDS.348_mRNA and bin6_SPAdes_re-assembly_contigs.fa_assembly.RAST.CDS.348) or bin6_SPAdes_re-assembly_contigs.fa_assembly.RAST.CDS.262

2. 3-oxo-glutaryl-[acp] methyl ester reductase, EC 1.1.1.100
   NADPH + H+ + 3-Ketoglutaryl-ACP-methyl-ester <-> NADP + 3-Hydroxyglutaryl-ACP-methyl-ester  (cytosol)
   Genes: bin6_SPAdes_re-assembly_contigs.fa_assembly.RAST.CDS.349

3. RXN-11477, EC 4.2.1.59
   3-Hydroxyglutaryl-ACP-methyl-ester -> H2O + Enoylglutaryl-ACP-methyl-esters  (cytosol)
   Genes: bin6_SPAdes_re-assembly_contigs.fa_assembly.RAST.CDS.346_mRNA and bin6_SPAdes_re-assembly_contigs.fa_assembly.RAST.CDS.346

4. 3-oxo-pimeloyl-[acp] methyl ester reductase, EC 1.1.1.100
   NADPH + H+ + 3-Ketopimeloyl-ACP-methyl-esters <-> NADP + 3-hydroxypimeloyl-ACP-methyl-esters  (cytosol)
   Genes: bin6_SPAdes_re-assembly_contigs.fa_assembly.RAST.CDS.349

5. RXN-11481, EC 4.2.1.59
   3-hydroxypimeloyl-ACP-methyl-esters -> H2O + Enoylpimeloyl-ACP-methyl-esters  (cytosol)
   Genes: bin6_SPAdes_re-assembly_contigs.fa_assembly.RAST.CDS.346_mRNA and bin6_SPAdes_re-assembly_contigs.fa_assembly.RAST.CDS.346

6. RXN-11482, EC 1.3.1.10
   NADPH + H+ + Enoylpimeloyl-ACP-methyl-esters <-> NADP + O-[S-(6-methoxycarbonylhexanoyl)pantetheine-4'-phosphoryl]-L-serine(1-) residue  (cytosol)
   Genes: bin6_SPAdes_re-assembly_contigs.fa_assembly.RAST.CDS.777 and bin6_SPAdes_re-assembly_contigs.fa_assembly.RAST.CDS.351